Pathway: Nitrogen metabolism - Agrococcus sp. SL85
KEGG pathway agrs00910
Organism: Agrococcus sp. SL85 (Prokaryotes > Bacteria > Actinomycetota > Agrococcus)
Projected from a reference pathway through KEGG orthologs, so not all of it need apply to this organism.
Only part of this genome's gene assignments is listed here.
Class: Metabolism > Energy metabolism

The biological process of the nitrogen cycle is a complex interplay among different microorganisms catalyzing different reactions, where nitrogen is found in various oxidation states ranging from +5 in nitrate to -3 in ammonia. The core nitrogen cycle involves four reduction pathways and two oxidation pathways. Nitrogen fixation is the process of reducing atmospheric molecular nitrogen to ammonia, a biologically useful reduced form incorporated into amino acids and other vital compounds. The ability of fixing atmospheric nitrogen by the nitrogenase enzyme complex is present in restricted prokaryotes (diazotrophs). The other reduction pathways are assimilatory nitrate reduction and dissimilatory nitrate reduction both for conversion to ammonia, and denitrification. Denitrification is a respiration in which nitrate or nitrite is reduced as a terminal electron acceptor under low oxygen or anoxic conditions, producing gaseous nitrogen compounds (N2, NO and N2O) to the atmosphere. The two oxidation pathways are nitrification and anaerobic ammonium oxidation (anammox). Nitrification is the oxidation of ammonia (NH3) with oxygen into nitrite followed by the oxidation of nitrite into nitrate. The first step is performed by ammonia-oxidizing microorganisms (e.g., Nitrosomonas and Nitrosococcus) and the second step by nitrite-oxidizing microorganisms (e.g., Nitrobacter). Anammox is a biochemical process of oxidizing ammonium (NH4+) into dinitrogen gas (N2) using nitrite as an electron acceptor. It occurs in the anammoxosome, a membrane bound compartment inside the cytoplasm, of anammox bacteria (e.g., Planctomycetes).

Reactions:
L-Glutamate <=> Ammonia. L-Glutamate + NADP+ + H2O <=> 2-Oxoglutarate + Ammonia + NADPH + H+ (R00248, EC 1.4.1.13). Catalysed by glutamate synthase (NADPH) large chain: gltB (OVA14_11220).
L-Glutamine => L-Glutamate. 2 L-Glutamate + NADP+ <=> L-Glutamine + 2-Oxoglutarate + NADPH + H+ (R00114, EC 1.4.1.13). Catalysed by glutamate synthase (NADPH) large chain: gltB.
